Pathway: Metabolic pathways - Pteropus alecto (black flying fox) (part 6 of 14)
KEGG pathway pale01100
Organism: Pteropus alecto (black flying fox) (Eukaryotes > Animals > Mammals > Chiroptera)
Derived from the reference map by orthology, which does not show that the pathway is active here.

[Bile acid biosynthesis, cholesterol => cholate/chenodeoxycholate (module M00104, partly present)]
(13) (24R,25R)-3alpha,7alpha,12alpha,24-Tetrahydroxy-5beta-cholestanoyl-CoA <=> 3alpha,7alpha,12alpha-Trihydroxy-5beta-24-oxocholestanoyl-CoA. Reaction R04812 (HSD17B4), as in step 3 of module M00862.
(14) 3alpha,7alpha,12alpha-Trihydroxy-5beta-24-oxocholestanoyl-CoA <=> Choloyl-CoA. Reaction R03719 (SCP2), as in step 4 of module M00862.
(15) Choloyl-CoA <=> Cholic acid. Choloyl-CoA + H2O <=> Cholic acid + CoA (R07296, EC 3.1.2.27). Catalysed by bile acid-CoA:amino acid N-acyltransferase: BAAT, 102897591; acyl-CoA thioesterase 8: ACOT8 (102886033).
(16) From the product of step 2: 7alpha-Hydroxycholest-4-en-3-one <=> 7alpha-Hydroxy-5beta-cholestan-3-one. 7alpha-Hydroxy-5beta-cholestan-3-one + NADP+ <=> 7alpha-Hydroxycholest-4-en-3-one + NADPH + H+ (R04817, EC 1.3.1.3). Catalysed by 3-oxo-5-beta-steroid 4-dehydrogenase: AKR1D1.
(17) 7alpha-Hydroxy-5beta-cholestan-3-one <=> 3alpha,7alpha-Dihydroxy-5beta-cholestane. Reaction R04818 or R04819. No gene is listed for this step.
(18) 3alpha,7alpha-Dihydroxy-5beta-cholestane <=> 3alpha,7alpha,26-Trihydroxy-5beta-cholestane. 3alpha,7alpha-Dihydroxy-5beta-cholestane + Oxygen + 2 H+ + 2 Reduced adrenal ferredoxin <=> 3alpha,7alpha,26-Trihydroxy-5beta-cholestane + H2O + 2 Oxidized adrenal ferredoxin (R04806, EC 1.14.15.15). Catalysed by cholestanetriol 26-monooxygenase: 102883032.
(19) 3alpha,7alpha,26-Trihydroxy-5beta-cholestane <=> 3alpha,7alpha-Dihydroxy-5beta-cholestan-26-al (R08758, EC 1.14.15.15). Catalysed by cholestanetriol 26-monooxygenase: 102883032.
(20) 3alpha,7alpha-Dihydroxy-5beta-cholestan-26-al <=> 3alpha,7alpha-Dihydroxy-5beta-cholestanate. 3alpha,7alpha-Dihydroxy-5beta-cholestan-26-al + Oxygen + 2 H+ + 2 Reduced adrenal ferredoxin <=> 3alpha,7alpha-Dihydroxy-5beta-cholestanate + H2O + 2 Oxidized adrenal ferredoxin (R08760, EC 1.14.15.15). Catalysed by cholestanetriol 26-monooxygenase: 102883032.
(21) 3alpha,7alpha-Dihydroxy-5beta-cholestanate <=> (25R)-3alpha,7alpha-Dihydroxy-5beta-cholestanoyl-CoA. 3alpha,7alpha-Dihydroxy-5beta-cholestanate + ATP + CoA <=> (25R)-3alpha,7alpha-Dihydroxy-5beta-cholestanoyl-CoA + AMP + Diphosphate (R08738, EC 6.2.1.7). Catalysed by solute carrier family 27 (fatty acid transporter), member 5: SLC27A5.
(22) (25R)-3alpha,7alpha-Dihydroxy-5beta-cholestanoyl-CoA <=> (25S)-3alpha,7alpha-Dihydroxy-5beta-cholestanoyl-CoA. Reaction R08739. No gene is listed for this step.
(23) (25S)-3alpha,7alpha-Dihydroxy-5beta-cholestanoyl-CoA <=> (24E)-3alpha,7alpha-Dihydroxy-5beta-cholest-24-enoyl-CoA. Reaction R08740 (ACOX2), as in step 5 of module M00862.
(24) (24E)-3alpha,7alpha-Dihydroxy-5beta-cholest-24-enoyl-CoA <=> (24R,25R)-3alpha,7alpha,24-Trihydroxy-5beta-cholestanoyl-CoA. Reaction R04809 (HSD17B4), as in step 6 of module M00862.
(25) (24R,25R)-3alpha,7alpha,24-Trihydroxy-5beta-cholestanoyl-CoA <=> 3alpha,7alpha-Dihydroxy-5beta-24-oxocholestanoyl-CoA. Reaction R04810 (HSD17B4), as in step 7 of module M00862.
(26) 3alpha,7alpha-Dihydroxy-5beta-24-oxocholestanoyl-CoA <=> Chenodeoxycholoyl-CoA. Reaction R04811 (SCP2), as in step 8 of module M00862.
(27) Chenodeoxycholoyl-CoA <=> Chenodeoxycholate. Chenodeoxycholate + CoA <=> Chenodeoxycholoyl-CoA + H2O (R03974, EC 3.1.2.27). Catalysed by bile acid-CoA:amino acid N-acyltransferase: BAAT, 102897591; acyl-CoA thioesterase 8: ACOT8.

[Photorespiration (module M00532, partly present)]
(1) D-Ribulose 1,5-bisphosphate <=> 2-Phosphoglycolate + 3-Phospho-D-glycerate. Reaction R03140. No gene is listed for this step.
(2) 2-Phosphoglycolate <=> Glycolate. 2-Phosphoglycolate + H2O <=> Glycolate + Orthophosphate (R01334, EC 3.1.3.18). Catalysed by phosphoglycolate phosphatase: PGP (102898015).
(3) Glycolate + Oxygen <=> Glyoxylate + Hydrogen peroxide (R00475, EC 1.1.3.15). Catalysed by (S)-2-hydroxy-acid oxidase: HAO1 (102886447), HAO2 (102891639).
(4) Hydrogen peroxide => Oxygen. 2 Hydrogen peroxide <=> Oxygen + 2 H2O (R00009, EC 1.11.1.6). Catalysed by catalase: CAT (102883290).
(5) From the product of step 3: Glyoxylate + L-Glutamate <=> 2-Oxoglutarate + Glycine. Glycine + 2-Oxoglutarate <=> Glyoxylate + L-Glutamate (R00372, EC 2.6.1.44). Catalysed by alanine-glyoxylate transaminase / (R)-3-amino-2-methylpropionate-pyruvate transaminase: AGXT2 (102888844); alanine-glyoxylate transaminase / serine-glyoxylate transaminase / serine-pyruvate transaminase: AGXT (102897995).
- Alternative to step 5: Glyoxylate <=> Glycine. L-Alanine + Glyoxylate <=> Pyruvate + Glycine (R00369, EC 2.6.1.44). Catalysed by alanine-glyoxylate transaminase / (R)-3-amino-2-methylpropionate-pyruvate transaminase: AGXT2; alanine-glyoxylate transaminase / serine-glyoxylate transaminase / serine-pyruvate transaminase: AGXT.
(6) Glycine <=> L-Serine. Reaction R00945 (SHMT1, SHMT2), as in step 1 of module M00141.
(7) L-Serine + Glyoxylate <=> Hydroxypyruvate + Glycine (R00588, EC 2.6.1.45). Catalysed by alanine-glyoxylate transaminase / serine-glyoxylate transaminase / serine-pyruvate transaminase: AGXT.
(8) Hydroxypyruvate <=> D-Glycerate. D-Glycerate + NAD+ <=> Hydroxypyruvate + NADH + H+ (R01388, EC 1.1.1.81). Catalysed by glyoxylate/hydroxypyruvate reductase: GRHPR (102888080). Alternatively: D-Glycerate + NADP+ <=> Hydroxypyruvate + NADPH + H+ (R01392, EC 1.1.1.79, 1.1.1.81). Catalysed by glyoxylate/hydroxypyruvate reductase: GRHPR.
(9) D-Glycerate <=> 3-Phospho-D-glycerate. Reaction R01514. No gene is listed for this step.
(10) From the product of step 7: Glycine <=> Ammonia. Reaction R01221 (GLDC, DLD, AMT, GCSH, 107196337), as in step 4 of module M00621.

[Tetrahydrofolate biosynthesis, GTP => THF (module M00126, partly present)]
(1) GTP <=> Formamidopyrimidine nucleoside triphosphate. Reaction R00428 (GCH1), as in step 1 of module M00842.
(2) Formamidopyrimidine nucleoside triphosphate <=> 2,5-Diaminopyrimidine nucleoside triphosphate. Reaction R05046 (GCH1), as in step 2 of module M00842.
(3) 2,5-Diaminopyrimidine nucleoside triphosphate <=> 2,5-Diamino-6-(5'-triphosphoryl-3',4'-trihydroxy-2'-oxopentyl)-amino-4-oxopyrimidine. Reaction R05048 (GCH1), as in step 3 of module M00842.
(4) 2,5-Diamino-6-(5'-triphosphoryl-3',4'-trihydroxy-2'-oxopentyl)-amino-4-oxopyrimidine <=> 7,8-Dihydroneopterin 3'-triphosphate. Reaction R04639 (GCH1), as in step 4 of module M00842.
(5) 7,8-Dihydroneopterin 3'-triphosphate <=> Dihydroneopterin phosphate. Reaction R04638. No gene is listed for this step.
(6) Dihydroneopterin phosphate <=> 7,8-Dihydroneopterin. Reaction R04621. No gene is listed for this step.
- Alternative to steps 5-6: 7,8-Dihydroneopterin 3'-triphosphate <=> 7,8-Dihydroneopterin. 7,8-Dihydroneopterin 3'-triphosphate + 3 H2O <=> 7,8-Dihydroneopterin + 3 Orthophosphate (R04620, EC 3.1.3.1). Catalysed by alkaline phosphatase: ALPL (102890120).
(7) 7,8-Dihydroneopterin <=> 6-(Hydroxymethyl)-7,8-dihydropterin. Reaction R03504. No gene is listed for this step.
(8) 6-(Hydroxymethyl)-7,8-dihydropterin <=> 6-Hydroxymethyl-7,8-dihydropterin diphosphate. Reaction R03503. No gene is listed for this step.
(9) From the product of step 7: 6-(Hydroxymethyl)-7,8-dihydropterin <=> Dihydropteroate. Reaction R03066. No gene is listed for this step.
(10) From the product of step 8: 6-Hydroxymethyl-7,8-dihydropterin diphosphate <=> Dihydropteroate. Reaction R03067. No gene is listed for this step.
(11) Dihydropteroate <=> Dihydrofolate. ATP + Dihydropteroate + L-Glutamate <=> ADP + Orthophosphate + Dihydrofolate (R02237, EC 6.3.2.17). Catalysed by folylpolyglutamate synthase: FPGS (102880608).
(12) Dihydrofolate <=> Tetrahydrofolate. Tetrahydrofolate + NAD+ <=> Dihydrofolate + NADH + H+ (R00936, EC 1.5.1.3). Catalysed by dihydrofolate reductase: DHFR (102878743). Alternatively: Tetrahydrofolate + NADP+ <=> Dihydrofolate + NADPH + H+ (R00939, EC 1.5.1.3). Catalysed by dihydrofolate reductase: DHFR.

[De novo pyrimidine biosynthesis, glutamine (+ PRPP) => UMP (module M00051, partly present)]
(1) L-Glutamine <=> Carbamoyl phosphate. 2 ATP + L-Glutamine + HCO3- + H2O <=> 2 ADP + Orthophosphate + L-Glutamate + Carbamoyl phosphate (R00575, EC 6.3.5.5). Catalysed by carbamoyl-phosphate synthase / aspartate carbamoyltransferase / dihydroorotase: CAD (102896266).
(2) Carbamoyl phosphate <=> N-Carbamoyl-L-aspartate. Carbamoyl phosphate + L-Aspartate <=> Orthophosphate + N-Carbamoyl-L-aspartate (R01397, EC 2.1.3.2). Catalysed by carbamoyl-phosphate synthase / aspartate carbamoyltransferase / dihydroorotase: CAD.
(3) N-Carbamoyl-L-aspartate <=> (S)-Dihydroorotate. (S)-Dihydroorotate + H2O <=> N-Carbamoyl-L-aspartate (R01993, EC 3.5.2.3). Catalysed by carbamoyl-phosphate synthase / aspartate carbamoyltransferase / dihydroorotase: CAD.
(4) (S)-Dihydroorotate <=> Orotate. (S)-Dihydroorotate + Quinone <=> Orotate + Hydroquinone (R01868, EC 1.3.5.2). Catalysed by dihydroorotate dehydrogenase: DHODH (102891040).
(5) Orotate + 5-Phospho-alpha-D-ribose 1-diphosphate <=> Orotidine 5'-phosphate. Orotidine 5'-phosphate + Diphosphate <=> Orotate + 5-Phospho-alpha-D-ribose 1-diphosphate (R01870, EC 2.4.2.10). Catalysed by uridine monophosphate synthetase: UMPS (102891815).
(6) Orotidine 5'-phosphate <=> UMP. Orotidine 5'-phosphate <=> UMP + CO2 (R00965, EC 4.1.1.23). Catalysed by uridine monophosphate synthetase: UMPS.

[Malonate semialdehyde pathway, propanoyl-CoA => acetyl-CoA (module M00013, partly present)]
(1) Propanoyl-CoA <=> Propenoyl-CoA. Electron-transferring flavoprotein + Propanoyl-CoA <=> Reduced electron-transferring flavoprotein + Propenoyl-CoA (R04432, EC 1.3.8.1). Catalysed by butyryl-CoA dehydrogenase: ACADS. Alternatively: Propanoyl-CoA + Oxygen <=> Propenoyl-CoA + Hydrogen peroxide (R12356, EC 1.3.3.6). Catalysed by acyl-CoA oxidase: ACOX3, ACOX1.
(2) Propenoyl-CoA <=> 3-Hydroxypropionyl-CoA. 3-Hydroxypropionyl-CoA <=> Propenoyl-CoA + H2O (R03045, EC 4.2.1.17). Catalysed by enoyl-CoA hydratase: ECHS1; enoyl-CoA hydratase / 3-hydroxyacyl-CoA dehydrogenase / 3,2-trans-enoyl-CoA isomerase: EHHADH; enoyl-CoA hydratase / long-chain 3-hydroxyacyl-CoA dehydrogenase: HADHA.
(3) 3-Hydroxypropionyl-CoA <=> 3-Hydroxypropanoate. 3-Hydroxypropanoate + CoA <=> 3-Hydroxypropionyl-CoA + H2O (R03158, EC 3.1.2.4). Catalysed by 3-hydroxyisobutyryl-CoA hydrolase: HIBCH (102885205).
(4) 3-Hydroxypropanoate <=> 3-Oxopropanoate. Reaction R01608. No gene is listed for this step.
(5) 3-Oxopropanoate <=> Acetyl-CoA. 3-Oxopropanoate + CoA + NAD+ <=> Acetyl-CoA + CO2 + NADH + H+ (R00705, EC 1.2.1.18, 1.2.1.27). Catalysed by malonate-semialdehyde dehydrogenase (acetylating) / methylmalonate-semialdehyde dehydrogenase: ALDH6A1 (102886549). Alternatively: 3-Oxopropanoate + CoA + NADP+ <=> Acetyl-CoA + CO2 + NADPH + H+ (R00706, EC 1.2.1.18). Catalysed by malonate-semialdehyde dehydrogenase (acetylating) / methylmalonate-semialdehyde dehydrogenase: ALDH6A1.

[Heme biosynthesis, bacteria, glutamyl-tRNA => coproporphyrin III => heme (module M00926, partly present)]
(1) L-Glutamyl-tRNA(Glu) <=> (S)-4-Amino-5-oxopentanoate. Reaction R04109. No gene is listed for this step.
(2) (S)-4-Amino-5-oxopentanoate <=> 5-Aminolevulinate. Reaction R02272. No gene is listed for this step.
(3) 5-Aminolevulinate <=> Porphobilinogen. Reaction R00036 (ALAD), as in step 2 of module M00868.
(4) Porphobilinogen <=> Hydroxymethylbilane. Reaction R00084 (HMBS), as in step 3 of module M00868.
(5) Hydroxymethylbilane <=> Uroporphyrinogen III. Reaction R03165 (UROS), as in step 4 of module M00868.
(6) Uroporphyrinogen III <=> Coproporphyrinogen III. Reaction R03197 (UROD), as in step 5 of module M00868.
(7) Coproporphyrinogen III <=> Coproporphyrin III. Coproporphyrinogen III + 3 Oxygen <=> Coproporphyrin III + 3 Hydrogen peroxide (R04178, EC 1.3.3.15). Catalysed by protoporphyrinogen/coproporphyrinogen III oxidase: PPOX.
(8) Coproporphyrin III <=> Fe-coproporphyrin III. Fe-coproporphyrin III + 2 H+ <=> Coproporphyrin III + Fe2+ (R11329, EC 4.99.1.9). Catalysed by protoporphyrin/coproporphyrin ferrochelatase: FECH.
(9) Fe-coproporphyrin III <=> Heme. Reaction R11522. No gene is listed for this step.

[O-glycan biosynthesis, mucin type core (module M00056, partly present)]
(1) [Protein]-L-serine + UDP-N-acetyl-D-galactosamine <=> Tn antigen. UDP-N-acetyl-D-galactosamine + [Protein]-L-serine <=> UDP + Tn antigen (R05907, EC 2.4.1.41). Catalysed by polypeptide N-acetylgalactosaminyltransferase: GALNT5 (102879359), GALNT8 (102882850), GALNT1 (102883169), GALNT14 (102884233), 102884707, GALNT17 (102884854), GALNT7 (102885971), GALNT6 (102886045), GALNTL6 (102886627), GALNTL5 (102888853), GALNT18 (102889040), GALNT16 (102889158), GALNT9 (102892004), GALNT2 (102892205), GALNT12 (102892840), GALNT3 (102893280), GALNT15 (102894720), GALNT11 (102897788), GALNT10 (102898150), GALNT13 (102898288).
(2) Tn antigen <=> Thomsen-Friedenreich antigen. UDP-D-galactose + Tn antigen <=> UDP + Thomsen-Friedenreich antigen (R05908, EC 2.4.1.122). Catalysed by glycoprotein-N-acetylgalactosamine 3-beta-galactosyltransferase: C1GALT1 (102883390); C1GALT1-specific chaperone 1: C1GALT1C1 (102893352).
(3) Thomsen-Friedenreich antigen <=> (Gal)1 (GalNAc)1 (GlcNAc)1 (Ser/Thr)1. UDP-N-acetyl-D-glucosamine + Thomsen-Friedenreich antigen <=> UDP + G00025 (R05912, EC 2.4.1.102). Catalysed by beta-1,3-galactosyl-O-glycosyl-glycoprotein beta-1,6-N-acetylglucosaminyltransferase: GCNT1 (102898105); N-acetylglucosaminyltransferase 3, mucin type: GCNT3 (102896221); beta-1,6-N-acetylglucosaminyltransferase 4: GCNT4 (102889659).
(4) From the product of step 1: Tn antigen <=> (GalNAc)1 (GlcNAc)1 (Ser/Thr)1. Reaction R05909. No gene is listed for this step.
(5) (GalNAc)1 (GlcNAc)1 (Ser/Thr)1 <=> (GalNAc)1 (GlcNAc)2 (Ser/Thr)1. UDP-N-acetyl-D-glucosamine + G00028 <=> UDP + G00029 (R05915, EC 2.4.1.148). Catalysed by N-acetylglucosaminyltransferase 3, mucin type: GCNT3.
(6) From the product of step 1: Tn antigen <=> (GalNAc)1 (GlcNAc)1 (Ser/Thr)1. UDP-N-acetyl-D-glucosamine + Tn antigen <=> UDP + G00031 (R05910, EC 2.4.1.102). Catalysed by beta-1,3-galactosyl-O-glycosyl-glycoprotein beta-1,6-N-acetylglucosaminyltransferase: GCNT1.

[NAD biosynthesis, aspartate => quinolinate => NAD (module M00115, partly present)]
(1) L-Aspartate <=> Iminoaspartate. L-Aspartate + NAD+ <=> Iminoaspartate + NADH + H+ (R07410, EC 1.4.1.21). Catalysed by aspartate dehydrogenase: ASPDH (102878612). Alternatively: L-Aspartate + NADP+ <=> Iminoaspartate + NADPH + H+ (R07407, EC 1.4.1.21). Catalysed by aspartate dehydrogenase: ASPDH.
(2) Iminoaspartate <=> Quinolinate. Reaction R04292. No gene is listed for this step.
(3) Quinolinate <=> Nicotinate D-ribonucleotide. Reaction R03348 (QPRT), as in step 7 of module M00912.
(4) Nicotinate D-ribonucleotide <=> Deamino-NAD+. Reaction R03005 (NMNAT1, NMNAT2, NMNAT3), as in step 8 of module M00912.
(5) Deamino-NAD+ <=> NAD+. Reaction R00257 (NADSYN1), as in step 9 of module M00912.

[Purine degradation, xanthine => urea (module M00546, partly present)]
(1) Xanthine <=> Urate. Reaction R02103 (XDH), as in step 7 of module M00958. Alternatively: Reaction R02107 (XDH), as in step 7 of module M00958.
(2) Urate <=> 5-Hydroxyisourate. Urate + Oxygen + H2O <=> 5-Hydroxyisourate + Hydrogen peroxide (R02106, EC 1.7.3.3). Catalysed by urate oxidase: 102878680.
(3) 5-Hydroxyisourate <=> 5-Hydroxy-2-oxo-4-ureido-2,5-dihydro-1H-imidazole-5-carboxylate. Reaction R06601. No gene is listed for this step.
(4) 5-Hydroxy-2-oxo-4-ureido-2,5-dihydro-1H-imidazole-5-carboxylate <=> (S)-Allantoin. Reaction R06604. No gene is listed for this step.
(5) (S)-Allantoin <=> Allantoate. Reaction R02425. No gene is listed for this step.
(6) Allantoate <=> Urea. Allantoate + H2O <=> (S)-Ureidoglycolate + Urea (R02422, EC 3.5.3.4). Catalysed by allantoicase: ALLC (102892665).

[Lipoic acid biosynthesis, plants and bacteria, octanoyl-ACP => dihydrolipoyl-E2/H (module M00881, partly present)]
(1) Octanoyl-[acp] <=> [Lipoyl-carrier protein E2]-N6-octanoyl-L-lysine. Octanoyl-[acp] + Lipoyl-carrier protein E2 <=> [Lipoyl-carrier protein E2]-N6-octanoyl-L-lysine + Acyl-carrier protein (R12427, EC 2.3.1.181). Catalysed by lipoyltransferase 1: LIPT1.
(2) [Lipoyl-carrier protein E2]-N6-octanoyl-L-lysine <=> Enzyme N6-(dihydrolipoyl)lysine. [Lipoyl-carrier protein E2]-N6-octanoyl-L-lysine + [Fe-S] cluster scaffold protein carrying a [4Fe-4S]2+ cluster + 2 S-Adenosyl-L-methionine + 2 Reduced [2Fe-2S] ferredoxin + 8 H+ <=> Enzyme N6-(dihydrolipoyl)lysine + [Fe-S] cluster scaffold protein + 2 Hydrogen sulfide + 4 Fe2+ + 2 L-Methionine + 2 5'-Deoxyadenosine + 2 Oxidized [2Fe-2S] ferredoxin (R12423, EC 2.8.1.8). Catalysed by lipoyl synthase: LIAS.
(3) From the substrate of step 1: Octanoyl-[acp] <=> [Glycine cleavage system H]-N6-octanoyl-L-lysine. Reaction R12428 (LIPT2), as in step 1 of module M00883.
(4) [Glycine cleavage system H]-N6-octanoyl-L-lysine <=> Dihydrolipoylprotein. Reaction R12424 (LIAS), as in step 2 of module M00883.

[C21-Steroid hormone biosynthesis, progesterone => corticosterone/aldosterone (module M00108, partly present)]
(1) Progesterone <=> 11-Deoxycorticosterone. Progesterone + [Reduced NADPH---hemoprotein reductase] + Oxygen <=> 11-Deoxycorticosterone + [Oxidized NADPH---hemoprotein reductase] + H2O (R02213, EC 1.14.14.16). Catalysed by steroid 21-monooxygenase: 102898380.
(2) 11-Deoxycorticosterone <=> Corticosterone. 11-Deoxycorticosterone + 2 Reduced ferredoxin + Oxygen + 2 H+ <=> Corticosterone + 2 Oxidized ferredoxin + H2O (R03851, EC 1.14.15.4). Catalysed by steroid 11beta-monooxygenase: 102881458.
(3) Corticosterone <=> 18-Hydroxycorticosterone. Reaction R03262. No gene is listed for this step.
(4) 18-Hydroxycorticosterone <=> Aldosterone. Reaction R03263. No gene is listed for this step.

[Inositol phosphate metabolism, Ins(1,3,4)P3 => phytate (module M00132, partly present)]
(1) 1D-myo-Inositol 1,3,4-trisphosphate <=> 1D-myo-Inositol 1,3,4,6-tetrakisphosphate. ATP + 1D-myo-Inositol 1,3,4-trisphosphate <=> ADP + 1D-myo-Inositol 1,3,4,6-tetrakisphosphate (R03429, EC 2.7.1.159). Catalysed by inositol-1,3,4-trisphosphate 5/6-kinase / inositol-tetrakisphosphate 1-kinase: ITPK1 (102877958).
(2) 1D-myo-Inositol 1,3,4,6-tetrakisphosphate <=> 1D-myo-Inositol 1,3,4,5,6-pentakisphosphate. ATP + 1D-myo-Inositol 1,3,4,6-tetrakisphosphate <=> ADP + 1D-myo-Inositol 1,3,4,5,6-pentakisphosphate (R03478, EC 2.7.1.140). Catalysed by inositol-polyphosphate multikinase: IPMK (102888012).
(3) 1D-myo-Inositol 1,3,4,5,6-pentakisphosphate <=> Phytic acid. Reaction R05202. No gene is listed for this step.

[Phosphatidylethanolamine (PE) biosynthesis, PA => PS => PE (module M00093, partly present)]
(1) Phosphatidate <=> CDP-diacylglycerol. CTP + Phosphatidate <=> Diphosphate + CDP-diacylglycerol (R01799, EC 2.7.7.41). Catalysed by phosphatidate cytidylyltransferase: CDS1 (102886806), CDS2 (102889761).
(2) CDP-diacylglycerol <=> Phosphatidylserine. Reaction R01800. No gene is listed for this step.
(3) Phosphatidylserine <=> Phosphatidylethanolamine. Phosphatidylserine <=> Phosphatidylethanolamine + CO2 (R02055, EC 4.1.1.65). Catalysed by phosphatidylserine decarboxylase: PISD (102897630).

[Further reactions]
- Obtusifoliol <=> 4alpha-Methyl-5alpha-ergosta-8,14,24(28)-trien-3beta-ol. Obtusifoliol + 3 [Reduced NADPH---hemoprotein reductase] + 3 Oxygen <=> 4alpha-Methyl-5alpha-ergosta-8,14,24(28)-trien-3beta-ol + Formate + 3 [Oxidized NADPH---hemoprotein reductase] + 4 H2O (R05731, EC 1.14.14.154). Catalysed by sterol 14alpha-demethylase: 102886107, 102893984.
- 4alpha-Methyl-5alpha-ergosta-8,14,24(28)-trien-3beta-ol <=> 4alpha-Methylfecosterol. 4alpha-Methyl-5alpha-ergosta-8,14,24(28)-trien-3beta-ol + NADPH + H+ <=> 4alpha-Methylfecosterol + NADP+ (R07483, EC 1.3.1.70). Catalysed by Delta14-sterol reductase: TM7SF2.
- 4alpha-Methylfecosterol <=> 24-Methylenelophenol (R07484, EC 5.3.3.5). Catalysed by cholestenol Delta-isomerase: EBP.
- Delta7-Avenasterol <=> 5-Dehydroavenasterol. Delta7-Avenasterol + 2 Ferrocytochrome b5 + Oxygen + 2 H+ <=> 5-Dehydroavenasterol + 2 Ferricytochrome b5 + 2 H2O (R07486, EC 1.14.19.20). Catalysed by Delta7-sterol 5-desaturase: SC5D.
- 5-Dehydroavenasterol <=> Isofucosterol (R07487, EC 1.3.1.21). Catalysed by 7-dehydrocholesterol reductase: DHCR7.
- Isofucosterol <=> beta-Sitosterol. Isofucosterol + NADPH + H+ <=> beta-Sitosterol + NADP+ (R07488, EC 1.3.1.-). Catalysed by Delta24-sterol reductase: DHCR24.
- Episterol <=> 5-Dehydroepisterol. Episterol + 2 Ferrocytochrome b5 + Oxygen + 2 H+ <=> 5-Dehydroepisterol + 2 Ferricytochrome b5 + 2 H2O (R07491, EC 1.14.19.20). Catalysed by Delta7-sterol 5-desaturase: SC5D.
- 5-Dehydroepisterol <=> 24-Methylenecholesterol (R07492, EC 1.3.1.21). Catalysed by 7-dehydrocholesterol reductase: DHCR7.
- 24-Methylenecholesterol <=> Campesterol. 24-Methylenecholesterol + NADPH + H+ <=> Campesterol + NADP+ (R07493, EC 1.3.1.-). Catalysed by Delta24-sterol reductase: DHCR24.
- (3S)-Citramalyl-CoA <=> Acetyl-CoA + Pyruvate (R00237, EC 4.1.3.25). Catalysed by (S)-citramalyl-CoA lyase: CLYBL (102879998).
- OPC8-CoA <=> trans-2-Enoyl-OPC8-CoA. OPC8-CoA + FAD <=> trans-2-Enoyl-OPC8-CoA + FADH2 (R07888, EC 1.3.3.6). Catalysed by acyl-CoA oxidase: ACOX3, ACOX1.
- 3-Oxo-OPC8-CoA <=> OPC6-CoA. OPC6-CoA + Acetyl-CoA <=> CoA + 3-Oxo-OPC8-CoA (R07891, EC 2.3.1.16). Catalysed by acetyl-CoA acyltransferase 1: ACAA1.
- OPC6-CoA <=> trans-2-Enoyl-OPC6-CoA. OPC6-CoA + FAD <=> trans-2-Enoyl-OPC6-CoA + FADH2 (R07892, EC 1.3.3.6). Catalysed by acyl-CoA oxidase: ACOX3, ACOX1.
- 3-Oxo-OPC6-CoA <=> OPC4-CoA. OPC4-CoA + Acetyl-CoA <=> CoA + 3-Oxo-OPC6-CoA (R07895, EC 2.3.1.16). Catalysed by acetyl-CoA acyltransferase 1: ACAA1.
- OPC4-CoA <=> trans-2-Enoyl-OPC4-CoA. OPC4-CoA + FAD <=> trans-2-Enoyl-OPC4-CoA + FADH2 (R07896, EC 1.3.3.6). Catalysed by acyl-CoA oxidase: ACOX3, ACOX1.
- 3-Oxo-OPC4-CoA <=> (+)-7-Isojasmonic acid CoA. (+)-7-Isojasmonic acid CoA + Acetyl-CoA <=> CoA + 3-Oxo-OPC4-CoA (R07899, EC 2.3.1.16). Catalysed by acetyl-CoA acyltransferase 1: ACAA1.
- Pyruvate <=> Oxaloacetate. ATP + Pyruvate + HCO3- <=> ADP + Orthophosphate + Oxaloacetate (R00344, EC 6.4.1.1). Catalysed by pyruvate carboxylase: PC (102894478).
- Citrate <=> Acetyl-CoA. ATP + Citrate + CoA <=> ADP + Orthophosphate + Acetyl-CoA + Oxaloacetate (R00352, EC 2.3.3.8). Catalysed by ATP citrate (pro-S)-lyase: ACLY (102888049).
- (2S)-Ethylmalonyl-CoA <=> (2R)-Ethylmalonyl-CoA (R09979, EC 5.1.99.1). Catalysed by methylmalonyl-CoA/ethylmalonyl-CoA epimerase: MCEE.
- 2-Oxoglutarate <=> L-Glutamate. L-Glutamate + NADP+ + H2O <=> 2-Oxoglutarate + Ammonia + NADPH + H+ (R00248, EC 1.4.1.3). Catalysed by glutamate dehydrogenase (NAD(P)+): GLUD1 (102890821).
- D-Erythrose 4-phosphate + Glycerone phosphate <=> Sedoheptulose 1,7-bisphosphate. Sedoheptulose 1,7-bisphosphate <=> Glycerone phosphate + D-Erythrose 4-phosphate (R01829, EC 4.1.2.13). Catalysed by fructose-bisphosphate aldolase, class I: ALDOA, ALDOC, ALDOB.
- 3-Methyl-2-oxobutanoic acid <=> L-Valine. L-Valine + 2-Oxoglutarate <=> 3-Methyl-2-oxobutanoic acid + L-Glutamate (R01214, EC 2.6.1.42). Catalysed by branched-chain amino acid aminotransferase: BCAT2, BCAT1.
- (S)-3-Methyl-2-oxopentanoic acid <=> L-Isoleucine. L-Isoleucine + 2-Oxoglutarate <=> (S)-3-Methyl-2-oxopentanoic acid + L-Glutamate (R02199, EC 2.6.1.42). Catalysed by branched-chain amino acid aminotransferase: BCAT2, BCAT1.
- D-Glycerate <=> 2-Phospho-D-glycerate. D-Glycerate + ATP <=> 2-Phospho-D-glycerate + ADP (R08572, EC 2.7.1.165). Catalysed by glycerate 2-kinase: GLYCTK (102898702).
- L-Glutamate <=> L-Glutamyl-tRNA(Glu). tRNA(Glu) + L-Glutamate + ATP <=> L-Glutamyl-tRNA(Glu) + Diphosphate + AMP (R05578, EC 6.1.1.17). Catalysed by glutamyl-tRNA synthetase: EARS2 (102896274); bifunctional glutamyl/prolyl-tRNA synthetase: EPRS1 (102881818).
- Malonyl-[acp] methyl ester <=> 3-Ketoglutaryl-[acp] methyl ester. Malonyl-[acp] methyl ester + Malonyl-[acyl-carrier protein] <=> 3-Ketoglutaryl-[acp] methyl ester + CO2 + Acyl-carrier protein (R10115, EC 2.3.1.179). Catalysed by 3-oxoacyl-[acyl-carrier-protein] synthase II: OXSM.
- Glutaryl-[acp] methyl ester <=> 3-Ketopimeloyl-[acp] methyl ester. Glutaryl-[acp] methyl ester + Malonyl-[acyl-carrier protein] <=> 3-Ketopimeloyl-[acp] methyl ester + CO2 + Acyl-carrier protein (R10119, EC 2.3.1.179). Catalysed by 3-oxoacyl-[acyl-carrier-protein] synthase II: OXSM.
- Uridine <=> alpha-D-Ribose 1-phosphate. Uridine + Orthophosphate <=> Uracil + alpha-D-Ribose 1-phosphate (R01876, EC 2.4.2.3). Catalysed by uridine phosphorylase: UPP2 (102881322), UPP1 (102888002).
- Riboflavin <=> FMN. ATP + Riboflavin <=> ADP + FMN (R00549, EC 2.7.1.26). Catalysed by riboflavin kinase: RFK (102897847).
- FMN <=> FAD. ATP + FMN <=> Diphosphate + FAD (R00161, EC 2.7.7.2). Catalysed by FAD synthetase: FLAD1 (102893542).
- 5-Methoxy-2-methyl-3-(all-trans-polyprenyl)benzene-1,4-diol <=> 3-Demethylubiquinol. 5-Methoxy-2-methyl-3-(all-trans-polyprenyl)benzene-1,4-diol + Reduced acceptor + Oxygen <=> 3-Demethylubiquinol + Acceptor + H2O (R12067, EC 1.14.99.60). Catalysed by 3-demethoxyubiquinol 3-hydroxylase: COQ7.
- L-Cystathionine <=> L-Homocysteine. L-Cystathionine + H2O <=> L-Homocysteine + Ammonia + Pyruvate (R01286, EC 4.4.1.13). Catalysed by kynurenine---oxoglutarate transaminase / cysteine-S-conjugate beta-lyase / glutamine---phenylpyruvate transaminase: KYAT3 (102885606), KYAT1 (102890346).
- L-Homocysteine <=> L-Methionine. 5-Methyltetrahydrofolate + L-Homocysteine <=> Tetrahydrofolate + L-Methionine (R00946, EC 2.1.1.13). Catalysed by 5-methyltetrahydrofolate--homocysteine methyltransferase: MTR (102898960).
- Cob(II)yrinate a,c diamide <=> Adenosyl cobyrinate a,c diamide. 2 ATP + 2 Cob(II)yrinate a,c diamide + [Reduced NADPH---hemoprotein reductase] <=> 2 Triphosphate + 2 Adenosyl cobyrinate a,c diamide + [Oxidized NADPH---hemoprotein reductase] (R12184, EC 2.5.1.17). Catalysed by cob(I)alamin adenosyltransferase: MMAB (102892467).
- 5-Carboxy-2-pentenoyl-CoA <=> (3S)-3-Hydroxyadipyl-CoA. 5-Carboxy-2-pentenoyl-CoA + H2O <=> (3S)-3-Hydroxyadipyl-CoA (R06942, EC 4.2.1.17). Catalysed by enoyl-CoA hydratase: ECHS1; enoyl-CoA hydratase / 3-hydroxyacyl-CoA dehydrogenase / 3,2-trans-enoyl-CoA isomerase: EHHADH; enoyl-CoA hydratase / long-chain 3-hydroxyacyl-CoA dehydrogenase: HADHA.
- (3S)-3-Hydroxyadipyl-CoA <=> 3-Oxoadipyl-CoA. (3S)-3-Hydroxyadipyl-CoA + NAD+ <=> 3-Oxoadipyl-CoA + NADH + H+ (R06941, EC 1.1.1.35). Catalysed by 3-hydroxyacyl-CoA dehydrogenase: HADH; enoyl-CoA hydratase / 3-hydroxyacyl-CoA dehydrogenase / 3,2-trans-enoyl-CoA isomerase: EHHADH.
- D-Fructose 6-phosphate <=> D-Mannose 6-phosphate. D-Mannose 6-phosphate <=> D-Fructose 6-phosphate (R00772, EC 5.3.1.8). Catalysed by mannose-6-phosphate isomerase: MPI (102890113).
- Oxaloacetate <=> L-Aspartate. L-Aspartate + 2-Oxoglutarate <=> Oxaloacetate + L-Glutamate (R00355, EC 2.6.1.1). Catalysed by aspartate aminotransferase, cytoplasmic: GOT1L1, GOT1; aspartate aminotransferase, mitochondrial: GOT2.
- Pyruvate <=> L-Alanine. L-Alanine + 2-Oxoglutarate <=> Pyruvate + L-Glutamate (R00258, EC 2.6.1.2). Catalysed by alanine transaminase: GPT2 (102878972), GPT (102892844).
- L-Glutamate <=> N-Acetyl-L-glutamate. Acetyl-CoA + L-Glutamate <=> CoA + N-Acetyl-L-glutamate (R00259, EC 2.3.1.1). Catalysed by N-acetylglutamate synthase: NAGS (102886734).
- 7,8-Dihydroneopterin 3'-triphosphate <=> 6-Carboxy-5,6,7,8-tetrahydropterin. 7,8-Dihydroneopterin 3'-triphosphate + H2O <=> 6-Carboxy-5,6,7,8-tetrahydropterin + Acetaldehyde + Triphosphate (R09959, EC 4.1.2.50). Catalysed by 6-pyruvoyltetrahydropterin/6-carboxytetrahydropterin synthase: PTS.
- Acetate <=> Acetyl-CoA. ATP + Acetate + CoA <=> AMP + Diphosphate + Acetyl-CoA (R00235, EC 6.2.1.1). Catalysed by acetyl-CoA synthetase: ACSS2 (102878259), ACSS1 (102879534).
- 2-Oxo-3-hydroxy-4-phosphobutanoate <=> O-Phospho-4-hydroxy-L-threonine. O-Phospho-4-hydroxy-L-threonine + 2-Oxoglutarate <=> 2-Oxo-3-hydroxy-4-phosphobutanoate + L-Glutamate (R05085, EC 2.6.1.52). Catalysed by phosphoserine aminotransferase: 102878168.
- Pyridoxine phosphate <=> Pyridoxal phosphate. Pyridoxine phosphate + Oxygen <=> Hydrogen peroxide + Pyridoxal phosphate (R00278, EC 1.4.3.5). Catalysed by pyridoxamine 5'-phosphate oxidase: PNPO (102896581).
- Thiamin monophosphate <=> Thiamine. Thiamin monophosphate + H2O <=> Thiamine + Orthophosphate (R02135, EC 3.1.3.1, 3.1.3.2). Catalysed by alkaline phosphatase: ALPL; low molecular weight phosphotyrosine protein phosphatase: ACP1 (102890407).
- Thiamine <=> Thiamin diphosphate. ATP + Thiamine <=> AMP + Thiamin diphosphate (R00619, EC 2.7.6.2). Catalysed by thiamine pyrophosphokinase: TPK1 (102887363).
- L-Tryptophan <=> Tryptamine. L-Tryptophan <=> Tryptamine + CO2 (R00685, EC 4.1.1.105, 4.1.1.28). Catalysed by aromatic-L-amino-acid/L-tryptophan decarboxylase: DDC.
- 2-trans,6-trans-Farnesal <=> Farnesoic acid. 2-trans,6-trans-Farnesal + NAD+ + H2O <=> Farnesoic acid + NADH + H+ (R08146, EC 1.2.1.3). Catalysed by aldehyde dehydrogenase (NAD+): ALDH2, ALDH16A1, ALDH1B1, ALDH3A2.
- L-Histidine <=> Urocanate. L-Histidine <=> Urocanate + Ammonia (R01168, EC 4.3.1.3). Catalysed by histidine ammonia-lyase: HAL (102881811).
- Urocanate <=> 4-Imidazolone-5-propanoate. 4-Imidazolone-5-propanoate <=> Urocanate + H2O (R02914, EC 4.2.1.49). Catalysed by urocanate hydratase: UROC1 (102878145).
- L-Threonine <=> 2-Oxobutanoate. L-Threonine <=> 2-Oxobutanoate + Ammonia (R00996, EC 4.3.1.19). Catalysed by L-serine/L-threonine ammonia-lyase: SDS (102881107), SDSL (102890482).
- L-Cystathionine <=> L-Cysteine. L-Cystathionine + H2O <=> L-Cysteine + Ammonia + 2-Oxobutanoate (R01001, EC 4.4.1.1). Catalysed by cystathionine gamma-lyase: CTH (102890101).
- L-Tyrosine <=> Tyramine. L-Tyrosine <=> Tyramine + CO2 (R00736, EC 4.1.1.28). Catalysed by aromatic-L-amino-acid/L-tryptophan decarboxylase: DDC.
- Ammonia <=> L-Glutamine. ATP + L-Glutamate + Ammonia <=> ADP + Orthophosphate + L-Glutamine (R00253, EC 6.3.1.2). Catalysed by glutamine synthetase: GLUL (102894556).
- (2R)-3-Sulfolactate <=> 3-Sulfopyruvate. (2R)-3-Sulfolactate + NAD+ <=> 3-Sulfopyruvate + NADH + H+ (R07136, EC 1.1.1.37). Catalysed by malate dehydrogenase: MDH1; malate dehydrogenase: MDH2.
- N-Acetylornithine <=> L-Ornithine. N-Acetylornithine + H2O <=> Acetate + L-Ornithine (R00669, EC 3.5.1.14). Catalysed by aminoacylase: ACY1 (102885238).
- L-Aspartate <=> beta-Alanine. L-Aspartate <=> beta-Alanine + CO2 (R00489, EC 4.1.1.11, 4.1.1.15). Catalysed by glutamate decarboxylase: GAD1, GAD2; sulfinoalanine decarboxylase / aspartate 1-decarboxylase: GADL1 (102881609), CSAD (102896743).
